A KEGG organism pathway
Organism: Nitrosomonas sp. Is79A3 (Prokaryotes > Bacteria > Betaproteobacteria > Nitrosomonas)
Genes are placed on KEGG's reference pathway by orthology. The organism may not use every step.
Only part of this genome's gene assignments is listed here.

Reaction sequence 1
(1) Pyruvate => (S)-2-Acetolactate. (S)-2-Acetolactate + CO2 <=> 2 Pyruvate (R00226, EC 2.2.1.6). Catalysed by acetolactate synthase I/II/III large subunit: Nit79A3_0785; acetolactate synthase I/III small subunit: Nit79A3_0786.
(2) (S)-2-Acetolactate <=> 3-Hydroxy-3-methyl-2-oxobutanoic acid (R05071, EC 1.1.1.86). Catalysed by ketol-acid reductoisomerase: Nit79A3_0787.
(3) 3-Hydroxy-3-methyl-2-oxobutanoic acid => (R)-2,3-Dihydroxy-3-methylbutanoate. (R)-2,3-Dihydroxy-3-methylbutanoate + NADP+ <=> 3-Hydroxy-3-methyl-2-oxobutanoic acid + NADPH + H+ (R04440, EC 1.1.1.86). Catalysed by ketol-acid reductoisomerase: Nit79A3_0787.
  Alternative to steps 2-3: (S)-2-Acetolactate => (R)-2,3-Dihydroxy-3-methylbutanoate. (R)-2,3-Dihydroxy-3-methylbutanoate + NADP+ <=> (S)-2-Acetolactate + NADPH + H+ (R04439, EC 1.1.1.86). Catalysed by ketol-acid reductoisomerase: Nit79A3_0787.
(4) (R)-2,3-Dihydroxy-3-methylbutanoate => 3-Methyl-2-oxobutanoic acid. (R)-2,3-Dihydroxy-3-methylbutanoate <=> 3-Methyl-2-oxobutanoic acid + H2O (R04441, EC 4.2.1.9). Catalysed by dihydroxy-acid dehydratase: Nit79A3_2245.
(5) 3-Methyl-2-oxobutanoic acid <=> L-Valine. L-Valine + 2-Oxoglutarate <=> 3-Methyl-2-oxobutanoic acid + L-Glutamate (R01214, EC 2.6.1.42). Catalysed by branched-chain amino acid aminotransferase: Nit79A3_1886.
(6) New starting compound: 2-Oxobutanoate => (S)-2-Aceto-2-hydroxybutanoate. Pyruvate + 2-Oxobutanoate <=> (S)-2-Aceto-2-hydroxybutanoate + CO2 (R08648, EC 2.2.1.6). Catalysed by acetolactate synthase I/II/III large subunit: Nit79A3_0785; acetolactate synthase I/III small subunit: Nit79A3_0786.
(7) (S)-2-Aceto-2-hydroxybutanoate <=> (R)-3-Hydroxy-3-methyl-2-oxopentanoate (R05069, EC 1.1.1.86). Catalysed by ketol-acid reductoisomerase: Nit79A3_0787.
(8) (R)-3-Hydroxy-3-methyl-2-oxopentanoate => (R)-2,3-Dihydroxy-3-methylpentanoate. (R)-2,3-Dihydroxy-3-methylpentanoate + NADP+ <=> (R)-3-Hydroxy-3-methyl-2-oxopentanoate + NADPH + H+ (R05068, EC 1.1.1.86). Catalysed by ketol-acid reductoisomerase: Nit79A3_0787.
(9) (R)-2,3-Dihydroxy-3-methylpentanoate => (S)-3-Methyl-2-oxopentanoic acid. (R)-2,3-Dihydroxy-3-methylpentanoate <=> (S)-3-Methyl-2-oxopentanoic acid + H2O (R05070, EC 4.2.1.9). Catalysed by dihydroxy-acid dehydratase: Nit79A3_2245.
(10) (S)-3-Methyl-2-oxopentanoic acid <=> L-Isoleucine. L-Isoleucine + 2-Oxoglutarate <=> (S)-3-Methyl-2-oxopentanoic acid + L-Glutamate (R02199, EC 2.6.1.42). Catalysed by branched-chain amino acid aminotransferase: Nit79A3_1886.

Reaction sequence 2
(1) Oxaloacetate + Acetyl-CoA => Citrate. Citrate + CoA <=> Acetyl-CoA + H2O + Oxaloacetate (R00351, EC 2.3.3.1). Catalysed by citrate synthase: Nit79A3_0847.
(2) Citrate => Isocitrate. Citrate <=> cis-Aconitate + H2O (R01325, EC 4.2.1.3). Catalysed by aconitate hydratase: Nit79A3_1347. Then: Isocitrate <=> cis-Aconitate + H2O (R01900, EC 4.2.1.3). Catalysed by aconitate hydratase: Nit79A3_1347. Alternatively: Citrate <=> Isocitrate (R01324, EC 4.2.1.3). Catalysed by aconitate hydratase: Nit79A3_1347.
(3) Isocitrate => 2-Oxoglutarate. Isocitrate + NADP+ <=> Oxalosuccinate + NADPH + H+ (R01899, EC 1.1.1.42). Catalysed by isocitrate dehydrogenase: Nit79A3_0151. Then: Oxalosuccinate <=> 2-Oxoglutarate + CO2 (R00268, EC 1.1.1.42). Catalysed by isocitrate dehydrogenase: Nit79A3_0151. Alternatively: Isocitrate + NADP+ <=> 2-Oxoglutarate + CO2 + NADPH + H+ (R00267, EC 1.1.1.42). Catalysed by isocitrate dehydrogenase: Nit79A3_0151.

Reaction sequence 3
(1) L-Glutamate => N-Acetyl-L-glutamate. Acetyl-CoA + L-Glutamate <=> CoA + N-Acetyl-L-glutamate (R00259, EC 2.3.1.1). Catalysed by glutamate N-acetyltransferase / amino-acid N-acetyltransferase: Nit79A3_0407; amino-acid N-acetyltransferase: Nit79A3_0464.
(2) N-Acetyl-L-glutamate => N-Acetyl-L-glutamate 5-phosphate. ATP + N-Acetyl-L-glutamate <=> ADP + N-Acetyl-L-glutamate 5-phosphate (R02649, EC 2.7.2.8). Catalysed by acetylglutamate kinase: Nit79A3_0396.
(3) N-Acetyl-L-glutamate 5-phosphate => N-Acetyl-L-glutamate 5-semialdehyde. N-Acetyl-L-glutamate 5-semialdehyde + Orthophosphate + NADP+ <=> N-Acetyl-L-glutamate 5-phosphate + NADPH + H+ (R03443, EC 1.2.1.38). Catalysed by N-acetyl-gamma-glutamyl-phosphate reductase: Nit79A3_0689.
(4) N-Acetyl-L-glutamate 5-semialdehyde => N-Acetylornithine. N-Acetylornithine + 2-Oxoglutarate <=> N-Acetyl-L-glutamate 5-semialdehyde + L-Glutamate (R02283, EC 2.6.1.11). Catalysed by acetylornithine/N-succinyldiaminopimelate aminotransferase: Nit79A3_2830.
(5) N-Acetylornithine => L-Ornithine. N-Acetylornithine + L-Glutamate <=> L-Ornithine + N-Acetyl-L-glutamate (R02282, EC 2.3.1.35). Catalysed by glutamate N-acetyltransferase / amino-acid N-acetyltransferase: Nit79A3_0407.

Reaction sequence 4
(1) 3-Methyl-2-oxobutanoic acid + Acetyl-CoA => alpha-Isopropylmalate. alpha-Isopropylmalate + CoA <=> Acetyl-CoA + 3-Methyl-2-oxobutanoic acid + H2O (R01213, EC 2.3.3.13). Catalysed by 2-isopropylmalate synthase: Nit79A3_0790.
(2) alpha-Isopropylmalate => (2R,3S)-3-Isopropylmalate. alpha-Isopropylmalate <=> 2-Isopropylmaleate + H2O (R03968, EC 4.2.1.33). Catalysed by 3-isopropylmalate/(R)-2-methylmalate dehydratase large subunit: Nit79A3_2477; 3-isopropylmalate/(R)-2-methylmalate dehydratase small subunit: Nit79A3_2476. Then: (2R,3S)-3-Isopropylmalate <=> 2-Isopropylmaleate + H2O (R04001, EC 4.2.1.33). Catalysed by 3-isopropylmalate/(R)-2-methylmalate dehydratase large subunit: Nit79A3_2477; 3-isopropylmalate/(R)-2-methylmalate dehydratase small subunit: Nit79A3_2476.
(3) (2R,3S)-3-Isopropylmalate => 4-Methyl-2-oxopentanoate. (2R,3S)-3-Isopropylmalate + NAD+ <=> (2S)-2-Isopropyl-3-oxosuccinate + NADH + H+ (R04426, EC 1.1.1.85). Catalysed by 3-isopropylmalate dehydrogenase: Nit79A3_2475. Then: 4-Methyl-2-oxopentanoate + CO2 <=> (2S)-2-Isopropyl-3-oxosuccinate (R01652). Non-enzymatic.

Reaction sequence 5 (genes listed for only part of it)
(1) Pyruvate => (R)-2-Methylmalate. Reaction R07399.
(2) (R)-2-Methylmalate => 2-Methylmaleate. (R)-2-Methylmalate <=> 2-Methylmaleate + H2O (R03896, EC 4.2.1.35). Catalysed by 3-isopropylmalate/(R)-2-methylmalate dehydratase large subunit: Nit79A3_2477; 3-isopropylmalate/(R)-2-methylmalate dehydratase small subunit: Nit79A3_2476.
(3) 2-Methylmaleate => D-erythro-3-Methylmalate. 2-Methylmaleate + H2O <=> D-erythro-3-Methylmalate (R03898, EC 4.2.1.35). Catalysed by 3-isopropylmalate/(R)-2-methylmalate dehydratase large subunit: Nit79A3_2477; 3-isopropylmalate/(R)-2-methylmalate dehydratase small subunit: Nit79A3_2476.
(4) D-erythro-3-Methylmalate => 2-Oxobutanoate. 2-Oxobutanoate + CO2 + NADH + H+ <=> D-erythro-3-Methylmalate + NAD+ (R00994, EC 1.1.1.85). Catalysed by 3-isopropylmalate dehydrogenase: Nit79A3_2475.

Further reactions
  L-Aspartate => 4-Phospho-L-aspartate. ATP + L-Aspartate <=> ADP + 4-Phospho-L-aspartate (R00480, EC 2.7.2.4). Catalysed by aspartate kinase: Nit79A3_1880.
  4-Phospho-L-aspartate => L-Aspartate 4-semialdehyde. L-Aspartate 4-semialdehyde + Orthophosphate + NADP+ <=> 4-Phospho-L-aspartate + NADPH + H+ (R02291, EC 1.2.1.11). Catalysed by aspartate-semialdehyde dehydrogenase: Nit79A3_2474.
  2-Oxoglutarate <=> L-Glutamate. L-Alanine + 2-Oxoglutarate <=> Pyruvate + L-Glutamate (R00258, EC 2.6.1.2). Catalysed by alanine-synthesizing transaminase: Nit79A3_0839.
  Links 2-Oxoglutarate + L-Phenylalanine and L-Glutamate + Phenylpyruvate. L-Phenylalanine + 2-Oxoglutarate <=> Phenylpyruvate + L-Glutamate (R00694, EC 2.6.1.1). Catalysed by aspartate aminotransferase: Nit79A3_1994.
  Links 2-Oxoglutarate + L-Tyrosine and L-Glutamate + 3-(4-Hydroxyphenyl)pyruvate. L-Tyrosine + 2-Oxoglutarate <=> 3-(4-Hydroxyphenyl)pyruvate + L-Glutamate (R00734, EC 2.6.1.1). Catalysed by aspartate aminotransferase: Nit79A3_1994.
  2-Oxoglutarate => Succinyl-CoA. 2-Oxoglutarate + CoA + NAD+ <=> Succinyl-CoA + CO2 + NADH + H+ (R08549, EC 1.2.1.105). Catalysed by 2-oxoglutarate dehydrogenase E1 component: Nit79A3_0848; dihydrolipoyl dehydrogenase: Nit79A3_1949, Nit79A3_3046, Nit79A3_3071; 2-oxoglutarate dehydrogenase E2 component (dihydrolipoamide succinyltransferase): Nit79A3_0849.
  2-Oxoadipate => Glutaryl-CoA. 2-Oxoadipate + CoA + NAD+ <=> Glutaryl-CoA + CO2 + NADH + H+ (R01933, EC 1.2.1.-). Catalysed by dihydrolipoyl dehydrogenase: Nit79A3_1949, Nit79A3_3046, Nit79A3_3071; 2-oxoglutarate dehydrogenase E2 component (dihydrolipoamide succinyltransferase): Nit79A3_0849.
  Pyruvate => Acetyl-CoA. Pyruvate + CoA + NAD+ <=> Acetyl-CoA + CO2 + NADH + H+ (R00209, EC 1.2.1.104). Catalysed by pyruvate dehydrogenase E1 component: Nit79A3_1907; dihydrolipoyl dehydrogenase: Nit79A3_1949, Nit79A3_3046, Nit79A3_3071; pyruvate dehydrogenase E2 component (dihydrolipoyllysine-residue acetyltransferase): Nit79A3_1906.
  3-Methyl-2-oxobutanoic acid => 2-Methylpropanoyl-CoA. 3-Methyl-2-oxobutanoic acid + CoA + NAD+ <=> 2-Methylpropanoyl-CoA + CO2 + NADH + H+ (R01210, EC 1.2.1.25). Catalysed by dihydrolipoyl dehydrogenase: Nit79A3_1949, Nit79A3_3046, Nit79A3_3071.
  2-Oxobutanoate <=> (S)-2-Aminobutanoate. (S)-2-Aminobutanoate + 2-Oxoglutarate <=> 2-Oxobutanoate + L-Glutamate (R10991, EC 2.6.1.42). Catalysed by branched-chain amino acid aminotransferase: Nit79A3_1886.
  (S)-3-Methyl-2-oxopentanoic acid => (S)-2-Methylbutanoyl-CoA. (S)-3-Methyl-2-oxopentanoic acid + CoA + NAD+ <=> (S)-2-Methylbutanoyl-CoA + CO2 + NADH + H+ (R03171, EC 1.2.1.25). Catalysed by dihydrolipoyl dehydrogenase: Nit79A3_1949, Nit79A3_3046, Nit79A3_3071.
  Oxaloacetate <=> L-Aspartate. L-Aspartate + 2-Oxoglutarate <=> Oxaloacetate + L-Glutamate (R00355, EC 2.6.1.1). Catalysed by aspartate aminotransferase: Nit79A3_1994.
  alpha-Isopropylmalate => (2R,3S)-3-Isopropylmalate. (2R,3S)-3-Isopropylmalate <=> alpha-Isopropylmalate (R10170, EC 4.2.1.33). Catalysed by 3-isopropylmalate/(R)-2-methylmalate dehydratase large subunit: Nit79A3_2477; 3-isopropylmalate/(R)-2-methylmalate dehydratase small subunit: Nit79A3_2476.
  (2R,3S)-3-Isopropylmalate => 4-Methyl-2-oxopentanoate. (2R,3S)-3-Isopropylmalate + NAD+ <=> 4-Methyl-2-oxopentanoate + CO2 + NADH + H+ (R10052, EC 1.1.1.85). Catalysed by 3-isopropylmalate dehydrogenase: Nit79A3_2475.
  4-Methyl-2-oxopentanoate <=> L-Leucine. L-Leucine + 2-Oxoglutarate <=> 4-Methyl-2-oxopentanoate + L-Glutamate (R01090, EC 2.6.1.42). Catalysed by branched-chain amino acid aminotransferase: Nit79A3_1886.
  4-Methyl-2-oxopentanoate => 3-Methylbutanoyl-CoA. 4-Methyl-2-oxopentanoate + CoA + NAD+ <=> 3-Methylbutanoyl-CoA + CO2 + NADH + H+ (R01651, EC 1.2.1.25). Catalysed by dihydrolipoyl dehydrogenase: Nit79A3_1949, Nit79A3_3046, Nit79A3_3071.
  L-Alanine <=> Pyruvate. L-Alanine + Glyoxylate <=> Pyruvate + Glycine (R00369, EC 2.6.1.44). Catalysed by alanine-glyoxylate transaminase / serine-glyoxylate transaminase / serine-pyruvate transaminase: Nit79A3_0673.
  2-(2'-Methylthio)ethylmalic acid <=> 3-(2'-Methylthio)ethylmalic acid (R08620, EC 4.2.1.170). Catalysed by 3-isopropylmalate/(R)-2-methylmalate dehydratase large subunit: Nit79A3_2477.
  Links 2-Oxo-5-methylthiopentanoic acid and Homomethionine. 2-Oxo-5-methylthiopentanoic acid + L-Amino acid <=> Homomethionine + 2-Oxo acid (R08622, EC 2.6.1.-). Catalysed by branched-chain amino acid aminotransferase: Nit79A3_1886.
  2-(3'-Methylthio)propylmalic acid <=> 3-(3'-Methylthio)propylmalic acid (R08624, EC 4.2.1.170). Catalysed by 3-isopropylmalate/(R)-2-methylmalate dehydratase large subunit: Nit79A3_2477.
  Links 2-Oxo-6-methylthiohexanoic acid and Dihomomethionine. 2-Oxo-6-methylthiohexanoic acid + L-Amino acid <=> Dihomomethionine + 2-Oxo acid (R08626, EC 2.6.1.-). Catalysed by branched-chain amino acid aminotransferase: Nit79A3_1886.
  2-(4'-Methylthio)butylmalic acid <=> 3-(4'-Methylthio)butylmalic acid (R08628, EC 4.2.1.170). Catalysed by 3-isopropylmalate/(R)-2-methylmalate dehydratase large subunit: Nit79A3_2477.
  2-(5'-Methylthio)pentylmalic acid <=> 3-(5'-Methylthio)pentylmalic acid (R08634, EC 4.2.1.170). Catalysed by 3-isopropylmalate/(R)-2-methylmalate dehydratase large subunit: Nit79A3_2477.
  2-(6'-Methylthio)hexylmalic acid <=> 3-(6'-Methylthio)hexylmalic acid (R08641, EC 4.2.1.170). Catalysed by 3-isopropylmalate/(R)-2-methylmalate dehydratase large subunit: Nit79A3_2477.
  2-(7'-Methylthio)heptylmalic acid <=> 3-(7'-Methylthio)heptylmalic acid (R08645, EC 4.2.1.170). Catalysed by 3-isopropylmalate/(R)-2-methylmalate dehydratase large subunit: Nit79A3_2477.

This pathway is 2-Oxocarboxylic acid metabolism - Nitrosomonas sp. Is79A3.
KEGG pathway nii01210
Class: Pathway map

Modules complete in this genome
  Valine/isoleucine biosynthesis, pyruvate => valine / 2-oxobutanoate => isoleucine (M00019)
  Ornithine biosynthesis, glutamate => ornithine (M00028)
  Citrate cycle, first carbon oxidation, oxaloacetate => 2-oxoglutarate (M00010)
  Citrate cycle, second carbon oxidation, 2-oxoglutarate => oxaloacetate (M00011)
  Leucine biosynthesis, 2-oxoisovalerate => 2-oxoisocaproate (M00432)
  Pyruvate oxidation, pyruvate => acetyl-CoA (M00307)
